A KEGG organism pathway
Organism: Variovorax sp. EBFNA2 (Prokaryotes > Bacteria > Betaproteobacteria > Variovorax)
Projected from a reference pathway through KEGG orthologs, so not all of it need apply to this organism.
Only part of this genome's gene assignments is listed here. (part 2 of 2)

Further reactions
Adipyl-CoA <=> 5-Carboxy-2-pentenoyl-CoA. Adipyl-CoA + FAD <=> 5-Carboxy-2-pentenoyl-CoA + FADH2 (R06943, EC 1.3.99.-). Catalysed by acyl-CoA dehydrogenase: RZE79_19575.
2-Oxoglutarate <=> Succinyl-CoA. 2-Oxoglutarate + CoA + NAD+ <=> Succinyl-CoA + CO2 + NADH + H+ (R08549, EC 1.2.1.105). Catalysed by dihydrolipoyl dehydrogenase: lpdA; 2-oxoglutarate dehydrogenase E2 component (dihydrolipoamide succinyltransferase): odhB (RZE79_18650).
4-Aminobutanoate <=> Succinate semialdehyde. 4-Aminobutanoate + 2-Oxoglutarate <=> Succinate semialdehyde + L-Glutamate (R01648, EC 2.6.1.19). Catalysed by 4-aminobutyrate aminotransferase: gabT (RZE79_21595).
L-Glutamate <=> L-Glutamyl-tRNA(Glu). tRNA(Glu) + L-Glutamate + ATP <=> L-Glutamyl-tRNA(Glu) + Diphosphate + AMP (R05578, EC 6.1.1.17). Catalysed by glutamyl-tRNA synthetase: gltX (RZE79_22955).
L-Glutamyl-tRNA(Glu) <=> (S)-4-Amino-5-oxopentanoate. L-Glutamyl-tRNA(Glu) + NADPH + H+ <=> (S)-4-Amino-5-oxopentanoate + tRNA(Glu) + NADP+ (R04109, EC 1.2.1.70). Catalysed by glutamyl-tRNA reductase: hemA (RZE79_06555).
5-Aminolevulinate <=> Porphobilinogen. 2 5-Aminolevulinate <=> Porphobilinogen + 2 H2O (R00036, EC 4.2.1.24). Catalysed by porphobilinogen synthase: hemB (RZE79_28210).
Porphobilinogen <=> Hydroxymethylbilane. 4 Porphobilinogen + H2O <=> Hydroxymethylbilane + 4 Ammonia (R00084, EC 2.5.1.61). Catalysed by hydroxymethylbilane synthase: hemC (RZE79_23955).
Uroporphyrinogen III <=> Precorrin 2. 2 S-Adenosyl-L-methionine + Uroporphyrinogen III <=> 2 S-Adenosyl-L-homocysteine + Precorrin 2 (R03194, EC 2.1.1.107). Catalysed by uroporphyrin-III C-methyltransferase: cobA (RZE79_20760).
Isocitrate <=> Glyoxylate. Isocitrate <=> Succinate + Glyoxylate (R00479, EC 4.1.3.1). Catalysed by isocitrate/methylisocitrate lyase: aceA.
D-Fructose 6-phosphate <=> D-Erythrose 4-phosphate. D-Fructose 6-phosphate + Orthophosphate <=> Acetyl phosphate + D-Erythrose 4-phosphate + H2O (R00761, EC 4.1.2.22). Catalysed by xylulose-5-phosphate/fructose-6-phosphate phosphoketolase: RZE79_33105.
D-Lysine <=> 6-Amino-2-oxohexanoate. D-Lysine + 2-Oxo acid <=> 6-Amino-2-oxohexanoate + D-Amino acid (R02851, EC 2.6.1.21). Catalysed by D-alanine transaminase: RZE79_27895.
L-Serine <=> O-Acetyl-L-serine. L-Serine + Acetyl-CoA <=> O-Acetyl-L-serine + CoA (R00586, EC 2.3.1.30). Catalysed by serine O-acetyltransferase: epsC (RZE79_16335), cysE (RZE79_20960).
2-Phospho-D-glycerate <=> 3-Phospho-D-glycerate (R01518, EC 5.4.2.11). Catalysed by 2,3-bisphosphoglycerate-dependent phosphoglycerate mutase: gpmA (RZE79_06780).
alpha-D-Glucose 6-phosphate <=> beta-D-Fructose 6-phosphate (R02740, EC 5.3.1.9). Catalysed by glucose-6-phosphate isomerase: pgi.
Homogentisate <=> 4-Maleylacetoacetate. Homogentisate + Oxygen <=> 4-Maleylacetoacetate (R02519, EC 1.13.11.5). Catalysed by homogentisate 1,2-dioxygenase: hmgA (RZE79_01680).
4-Maleylacetoacetate <=> 4-Fumarylacetoacetate (R03181, EC 5.2.1.2). Catalysed by maleylacetoacetate isomerase: maiA (RZE79_19330).
3,4-Dihydroxybenzoate <=> 3-Carboxy-cis,cis-muconate. 3,4-Dihydroxybenzoate + Oxygen <=> 3-Carboxy-cis,cis-muconate (R01631, EC 1.13.11.3). Catalysed by protocatechuate 3,4-dioxygenase, alpha subunit: pcaG (RZE79_26130); protocatechuate 3,4-dioxygenase, beta subunit: pcaH (RZE79_26125).
Formate <=> CO2. Formate + NAD+ <=> H+ + CO2 + NADH (R00519, EC 1.17.1.9). Catalysed by formate dehydrogenase iron-sulfur subunit: fdh3B (RZE79_09675).
4-Hydroxybenzoate <=> 3,4-Dihydroxybenzoate. 4-Hydroxybenzoate + Oxygen + NADPH + H+ <=> 3,4-Dihydroxybenzoate + NADP+ + H2O (R01298, EC 1.14.13.2). Catalysed by p-hydroxybenzoate 3-monooxygenase: pobA (RZE79_17050).
Benzoyl-CoA <=> 2,3-Epoxy-2,3-dihydrobenzoyl-CoA. Benzoyl-CoA + NADPH + H+ + Oxygen <=> 2,3-Epoxy-2,3-dihydrobenzoyl-CoA + NADP+ + H2O (R09555, EC 1.14.13.208). Catalysed by benzoyl-CoA 2,3-epoxidase subunit A: boxA (RZE79_00580); benzoyl-CoA 2,3-epoxidase subunit B: boxB (RZE79_00575).
4-Hydroxybenzoate <=> 4-Hydroxybenzoyl-CoA. 4-Hydroxybenzoyl-CoA + H2O <=> 4-Hydroxybenzoate + CoA (R01301, EC 3.1.2.23). Catalysed by 4-hydroxybenzoyl-CoA thioesterase: RZE79_23160.
2,3-Dihydroxytoluene <=> 2-Hydroxy-6-keto-2,4-heptadienoate. 2,3-Dihydroxytoluene + Oxygen <=> 2-Hydroxy-6-keto-2,4-heptadienoate (R04089, EC 1.13.11.2). Catalysed by catechol 2,3-dioxygenase: RZE79_18265.
6-Oxo-1,4,5,6-tetrahydronicotinate <=> 2-Formylglutarate. 6-Oxo-1,4,5,6-tetrahydronicotinate + 2 H2O <=> 2-Formylglutarate + Ammonia (R07984, EC 3.5.2.18). Catalysed by enamidase: RZE79_01155.
Methylitaconate <=> 2,3-Dimethylmaleate (R03070, EC 5.3.3.6). Catalysed by methylitaconate Delta-isomerase: RZE79_31620.
S-Formylglutathione <=> Formate. S-Formylglutathione + H2O <=> Formate + Glutathione (R00527, EC 3.1.2.12). Catalysed by S-formylglutathione hydrolase: fghA (RZE79_10210).
2-Oxohept-3-enedioate <=> 2,4-Dihydroxyhept-2-enedioate. 2-Oxohept-3-enedioate + H2O <=> 2,4-Dihydroxyhept-2-enedioate (R04132, EC 4.2.1.-). Catalysed by 2-oxo-hept-3-ene-1,7-dioate hydratase: hpaH (RZE79_01475).
3-Hydroxypimeloyl-CoA <=> 3-Oxopimeloyl-CoA. 3-Hydroxypimeloyl-CoA + NAD+ <=> 3-Oxopimeloyl-CoA + NADH + H+ (R05305, EC 1.1.1.35). Catalysed by 3-hydroxyacyl-CoA dehydrogenase / enoyl-CoA hydratase / 3-hydroxybutyryl-CoA epimerase / enoyl-CoA isomerase: fadB.
3-Oxopimeloyl-CoA <=> Glutaryl-CoA. 3-Oxopimeloyl-CoA + CoA <=> Glutaryl-CoA + Acetyl-CoA (R05586, EC 2.3.1.16). Catalysed by acetyl-CoA acyltransferase: RZE79_03630.
Xanthine <=> Urate. Xanthine + NAD+ + H2O <=> Urate + NADH + H+ (R02103, EC 1.17.1.4). Catalysed by xanthine dehydrogenase YagR molybdenum-binding subunit: paoC (RZE79_12690); xanthine dehydrogenase large subunit: xdhB (RZE79_08290).
5-Hydroxyisourate <=> 5-Hydroxy-2-oxo-4-ureido-2,5-dihydro-1H-imidazole-5-carboxylate. 5-Hydroxyisourate + H2O <=> 5-Hydroxy-2-oxo-4-ureido-2,5-dihydro-1H-imidazole-5-carboxylate (R06601, EC 3.5.2.17). Catalysed by 5-hydroxyisourate hydrolase: uraH (RZE79_08190).
(S)-Allantoin <=> Allantoate. (S)-Allantoin + H2O <=> Allantoate (R02425, EC 3.5.2.5). Catalysed by allantoinase: puuE (RZE79_08180).
Urea <=> HCO3- + Ammonia. Urea + 2 H2O <=> HCO3- + 2 Ammonia (R13420, EC 3.5.1.5). Catalysed by urease subunit alpha: ureC (RZE79_06370).
(S)-Allantoin <=> (R)(-)-Allantoin (R03925, EC 5.1.99.3). Catalysed by allantoin racemase: RZE79_08130.
Acrylamide <=> Acrylonitrile. Acrylamide <=> Acrylonitrile + H2O (R05379, EC 4.2.1.84). Catalysed by nitrile hydratase subunit alpha: nthA (RZE79_09935); nitrile hydratase subunit beta: nthB (RZE79_09940).
3-Oxoadipate <=> 3-Oxoadipyl-CoA. Succinyl-CoA + 3-Oxoadipate <=> Succinate + 3-Oxoadipyl-CoA (R02990, EC 2.8.3.6). Catalysed by 3-oxoadipate CoA-transferase, alpha subunit: RZE79_25915; 3-oxoadipate CoA-transferase, beta subunit: RZE79_25910.
Parapyruvate <=> Pyruvate. Parapyruvate <=> 2 Pyruvate (R00008, EC 4.1.3.17). Catalysed by 4-hydroxy-4-methyl-2-oxoglutarate aldolase: RZE79_34115.
D-Glucose 1-phosphate <=> UDP-glucose. UTP + D-Glucose 1-phosphate <=> Diphosphate + UDP-glucose (R00289, EC 2.7.7.9). Catalysed by UTP--glucose-1-phosphate uridylyltransferase: galU (RZE79_24435).
4-Carboxy-4-hydroxy-2-oxoadipate <=> Pyruvate + Oxaloacetate. 4-Carboxy-4-hydroxy-2-oxoadipate <=> Oxaloacetate + Pyruvate (R00350, EC 4.1.3.17). Catalysed by 4-hydroxy-4-methyl-2-oxoglutarate aldolase: RZE79_34115.
O-Phospho-L-serine <=> L-Serine. O-Phospho-L-serine + H2O <=> L-Serine + Orthophosphate (R00582, EC 3.1.3.3). Catalysed by phosphoserine phosphatase: serB (RZE79_14155).
Ethanol <=> Acetaldehyde. Ethanol + NAD+ <=> Acetaldehyde + NADH + H+ (R00754, EC 1.1.1.1). Catalysed by alcohol dehydrogenase, propanol-preferring: RZE79_31040, RZE79_33035, adhP (RZE79_33095).
D-Fructose 1-phosphate <=> Glycerone phosphate. D-Fructose 1-phosphate <=> Glycerone phosphate + D-Glyceraldehyde (R02568, EC 4.1.2.13). Catalysed by fructose-bisphosphate aldolase, class II: fba.
D-Glucono-1,5-lactone <=> D-Gluconic acid. D-Glucono-1,5-lactone + H2O <=> D-Gluconic acid (R01519, EC 3.1.1.17). Catalysed by gluconolactonase: RZE79_10370.
D-Glucose 1-phosphate <=> alpha-D-Glucose 6-phosphate (R00959, EC 5.4.2.2). Catalysed by phosphoglucomutase: pgm (RZE79_15465).
Butanal <=> Butanoyl-CoA. Butanal + CoA + NAD+ <=> Butanoyl-CoA + NADH + H+ (R01172, EC 1.2.1.10, 1.2.1.87). Catalysed by acetaldehyde/propanal dehydrogenase: RZE79_18245.
Butanoyl-CoA <=> Crotonoyl-CoA. Butanoyl-CoA + NAD+ <=> Crotonoyl-CoA + NADH + H+ (R01171, EC 1.3.1.44). Catalysed by enoyl-[acyl-carrier protein] reductase / trans-2-enoyl-CoA reductase (NAD+): fabV (RZE79_07115).
Benzoyl phosphate <=> Benzoate. Benzoyl phosphate + H2O <=> Benzoate + Orthophosphate (R01421, EC 3.6.1.7). Catalysed by acylphosphatase: RZE79_27175.
Pyridoxamine <=> Pyridoxal. Pyridoxamine + H2O + Oxygen <=> Pyridoxal + Ammonia + Hydrogen peroxide (R01710, EC 1.4.3.5). Catalysed by pyridoxamine 5'-phosphate oxidase: pdxH (RZE79_22000).
Pyridoxine <=> Pyridoxal. Pyridoxine + Oxygen <=> Pyridoxal + Hydrogen peroxide (R01711, EC 1.4.3.5). Catalysed by pyridoxamine 5'-phosphate oxidase: pdxH.
L-Threonine <=> Glycine. L-Threonine <=> Glycine + Acetaldehyde (R00751, EC 4.1.2.48). Catalysed by threonine aldolase: ltaE (RZE79_03020).
L-Homoserine <=> L-Aspartate 4-semialdehyde. L-Homoserine + NAD+ <=> L-Aspartate 4-semialdehyde + NADH + H+ (R01773, EC 1.1.1.3). Catalysed by homoserine dehydrogenase: RZE79_10875.
L-Homoserine <=> L-Aspartate 4-semialdehyde. L-Homoserine + NADP+ <=> L-Aspartate 4-semialdehyde + NADPH + H+ (R01775, EC 1.1.1.3). Catalysed by homoserine dehydrogenase: RZE79_10875.
L-Homoserine <=> O-Succinyl-L-homoserine. Succinyl-CoA + L-Homoserine <=> CoA + O-Succinyl-L-homoserine (R01777, EC 2.3.1.46). Catalysed by homoserine O-acetyltransferase/O-succinyltransferase: RZE79_00775.
epsilon-Caprolactone <=> 6-Hydroxyhexanoic acid. epsilon-Caprolactone + H2O <=> 6-Hydroxyhexanoic acid (R03751, EC 3.1.1.17). Catalysed by gluconolactonase: RZE79_10370.
LL-2,6-Diaminoheptanedioate <=> meso-2,6-Diaminoheptanedioate (R02735, EC 5.1.1.7). Catalysed by diaminopimelate epimerase: dapF (RZE79_04105).
meso-2,6-Diaminoheptanedioate <=> L-Lysine. meso-2,6-Diaminoheptanedioate <=> L-Lysine + CO2 (R00451, EC 4.1.1.20). Catalysed by diaminopimelate decarboxylase: lysA (RZE79_05240).
2-Carboxy-2,5-dihydro-5-oxofuran-2-acetate <=> 3-Carboxy-cis,cis-muconate (R03307, EC 5.5.1.2). Catalysed by 3-carboxy-cis,cis-muconate cycloisomerase: pcaB (RZE79_11830).
2-Carboxy-2,5-dihydro-5-oxofuran-2-acetate <=> 2-Oxo-2,3-dihydrofuran-5-acetate. 2-Carboxy-2,5-dihydro-5-oxofuran-2-acetate <=> 2-Oxo-2,3-dihydrofuran-5-acetate + CO2 (R03470, EC 4.1.1.44). Catalysed by 4-carboxymuconolactone decarboxylase: RZE79_31440.
3-Hydroxy-3-(4-methylpent-3-en-1-yl)glutaryl-CoA <=> 7-Methyl-3-oxo-6-octenoyl-CoA. 3-Hydroxy-3-(4-methylpent-3-en-1-yl)glutaryl-CoA <=> 7-Methyl-3-oxo-6-octenoyl-CoA + Acetate (R08090, EC 4.1.3.4). Catalysed by hydroxymethylglutaryl-CoA lyase: RZE79_10465, RZE79_12235.
7-Methyl-3-oxo-6-octenoyl-CoA <=> 5-Methylhex-4-enoyl-CoA + Acetyl-CoA. 7-Methyl-3-oxo-6-octenoyl-CoA + CoA <=> 5-Methylhex-4-enoyl-CoA + Acetyl-CoA (R08091, EC 2.3.1.16). Catalysed by acetyl-CoA acyltransferase: RZE79_03630.
(2E)-5-Methylhexa-2,4-dienoyl-CoA <=> 3-Hydroxy-5-methylhex-4-enoyl-CoA. (2E)-5-Methylhexa-2,4-dienoyl-CoA + H2O <=> 3-Hydroxy-5-methylhex-4-enoyl-CoA (R08093, EC 4.2.1.17). Catalysed by enoyl-CoA hydratase: RZE79_26460; 3-hydroxyacyl-CoA dehydrogenase / enoyl-CoA hydratase / 3-hydroxybutyryl-CoA epimerase / enoyl-CoA isomerase: fadB.
3-Hydroxy-5-methylhex-4-enoyl-CoA <=> 5-Methyl-3-oxo-4-hexenoyl-CoA. 3-Hydroxy-5-methylhex-4-enoyl-CoA + NAD+ <=> 5-Methyl-3-oxo-4-hexenoyl-CoA + NADH + H+ (R08094, EC 1.1.1.35). Catalysed by 3-hydroxyacyl-CoA dehydrogenase / enoyl-CoA hydratase / 3-hydroxybutyryl-CoA epimerase / enoyl-CoA isomerase: fadB.
5-Methyl-3-oxo-4-hexenoyl-CoA <=> 3-Methylcrotonyl-CoA. 5-Methyl-3-oxo-4-hexenoyl-CoA + CoA <=> 3-Methylcrotonyl-CoA + Acetyl-CoA (R08095, EC 2.3.1.16). Catalysed by acetyl-CoA acyltransferase: RZE79_03630.
4-Hydroxyphenylglyoxylate <=> 4-Hydroxybenzaldehyde. 4-Hydroxyphenylglyoxylate <=> 4-Hydroxybenzaldehyde + CO2 (R02672, EC 4.1.1.7). Catalysed by benzoylformate decarboxylase: mdlC (RZE79_32250).
O-Phospho-L-serine <=> 3-Phosphonooxypyruvate. O-Phospho-L-serine + 2-Oxoglutarate <=> 3-Phosphonooxypyruvate + L-Glutamate (R04173, EC 2.6.1.52). Catalysed by phosphoserine aminotransferase: serC (RZE79_09235).
2,3,4,5-Tetrahydrodipicolinate <=> (2S,4S)-4-Hydroxy-2,3,4,5-tetrahydrodipicolinate. 2,3,4,5-Tetrahydrodipicolinate + NAD+ + H2O <=> (2S,4S)-4-Hydroxy-2,3,4,5-tetrahydrodipicolinate + NADH + H+ (R04198, EC 1.17.1.8). Catalysed by 4-hydroxy-tetrahydrodipicolinate reductase: dapB (RZE79_02275).
2,3,4,5-Tetrahydrodipicolinate <=> (2S,4S)-4-Hydroxy-2,3,4,5-tetrahydrodipicolinate. 2,3,4,5-Tetrahydrodipicolinate + NADP+ + H2O <=> (2S,4S)-4-Hydroxy-2,3,4,5-tetrahydrodipicolinate + NADPH + H+ (R04199, EC 1.17.1.8). Catalysed by 4-hydroxy-tetrahydrodipicolinate reductase: dapB.
Protoanemonin <=> cis-Acetylacrylate. Protoanemonin + H2O <=> cis-Acetylacrylate (R05510, EC 3.1.1.45). Catalysed by carboxymethylenebutenolidase: RZE79_28230.
2,3,4,5-Tetrahydrodipicolinate <=> N-Succinyl-2-L-amino-6-oxoheptanedioate. Succinyl-CoA + 2,3,4,5-Tetrahydrodipicolinate + H2O <=> CoA + N-Succinyl-2-L-amino-6-oxoheptanedioate (R04365, EC 2.3.1.117). Catalysed by 2,3,4,5-tetrahydropyridine-2,6-dicarboxylate N-succinyltransferase: dapD (RZE79_16010).
N-Succinyl-LL-2,6-diaminoheptanedioate <=> N-Succinyl-2-L-amino-6-oxoheptanedioate. N-Succinyl-LL-2,6-diaminoheptanedioate + 2-Oxoglutarate <=> N-Succinyl-2-L-amino-6-oxoheptanedioate + L-Glutamate (R04475, EC 2.6.1.17). Catalysed by N-succinyldiaminopimelate aminotransferase: dapC (RZE79_16005).
cis-4-Carboxymethylenebut-2-en-4-olide <=> 2-Maleylacetate. cis-4-Carboxymethylenebut-2-en-4-olide + H2O <=> 2-Maleylacetate (R03893, EC 3.1.1.45). Catalysed by carboxymethylenebutenolidase: RZE79_28230.
3-Sulfocatechol <=> 2-Hydroxymuconate. 3-Sulfocatechol + Oxygen + H2O <=> 2-Hydroxymuconate + Sulfite (R07795, EC 1.13.11.2). Catalysed by catechol 2,3-dioxygenase: RZE79_18265.
1,2-Dichloroethane <=> 2-Chloroethanol. 1,2-Dichloroethane + H2O <=> 2-Chloroethanol + Hydrochloric acid (R05284, EC 3.8.1.5). Catalysed by haloalkane dehalogenase: tadA (RZE79_14605).
trans-1,3-Dichloropropene <=> trans-3-Chloro-2-propene-1-ol. trans-1,3-Dichloropropene + H2O <=> trans-3-Chloro-2-propene-1-ol + Hydrochloric acid (R05367, EC 3.8.1.5). Catalysed by haloalkane dehalogenase: tadA.
trans-3-Chloro-2-propene-1-ol <=> trans-3-Chloroallyl aldehyde. trans-3-Chloro-2-propene-1-ol + NAD+ <=> trans-3-Chloroallyl aldehyde + NADH + H+ (R05233, EC 1.1.1.1). Catalysed by alcohol dehydrogenase, propanol-preferring: RZE79_31040, RZE79_33035, adhP.
cis-1,3-Dichloropropene <=> cis-3-Chloro-2-propene-1-ol. cis-1,3-Dichloropropene + H2O <=> cis-3-Chloro-2-propene-1-ol + Hydrochloric acid (R05368, EC 3.8.1.5). Catalysed by haloalkane dehalogenase: tadA.
cis-3-Chloro-2-propene-1-ol <=> cis-3-Chloroallyl aldehyde. cis-3-Chloro-2-propene-1-ol + NAD+ <=> cis-3-Chloroallyl aldehyde + NADH + H+ (R05234, EC 1.1.1.1). Catalysed by alcohol dehydrogenase, propanol-preferring: RZE79_31040, RZE79_33035, adhP.
1,3,4,6-Tetrachloro-1,4-cyclohexadiene <=> 2,4,5-Trichloro-2,5-cyclohexadiene-1-ol. 1,3,4,6-Tetrachloro-1,4-cyclohexadiene + H2O <=> 2,4,5-Trichloro-2,5-cyclohexadiene-1-ol + Hydrochloric acid (R05369, EC 3.8.1.5). Catalysed by haloalkane dehalogenase: tadA.
2,4,5-Trichloro-2,5-cyclohexadiene-1-ol <=> 2,5-Dichloro-2,5-cyclohexadiene-1,4-diol. 2,4,5-Trichloro-2,5-cyclohexadiene-1-ol + H2O <=> 2,5-Dichloro-2,5-cyclohexadiene-1,4-diol + Hydrochloric acid (R05370, EC 3.8.1.5). Catalysed by haloalkane dehalogenase: tadA.
3-Vinylcatechol <=> 2-Hydroxy-6-oxoocta-2,4,7-trienoate. 3-Vinylcatechol + Oxygen <=> 2-Hydroxy-6-oxoocta-2,4,7-trienoate (R05404, EC 1.13.11.2). Catalysed by catechol 2,3-dioxygenase: RZE79_18265.
Benzoylacetyl-CoA <=> Benzoyl-CoA. Benzoylacetyl-CoA + CoA <=> Benzoyl-CoA + Acetyl-CoA (R05506, EC 2.3.1.16). Catalysed by acetyl-CoA acyltransferase: RZE79_03630.
Phenylpropanoate <=> cis-3-(Carboxy-ethyl)-3,5-cyclo-hexadiene-1,2-diol. Phenylpropanoate + Oxygen + NADH + H+ <=> cis-3-(Carboxy-ethyl)-3,5-cyclo-hexadiene-1,2-diol + NAD+ (R06782, EC 1.14.12.19). Catalysed by 3-phenylpropionate/trans-cinnamate dioxygenase ferredoxin component: RZE79_31735.
4-Chlorocatechol <=> 5-Chloro-2-hydroxymuconic semialdehyde. 4-Chlorocatechol + Oxygen <=> 5-Chloro-2-hydroxymuconic semialdehyde (R05406, EC 1.13.11.2). Catalysed by catechol 2,3-dioxygenase: RZE79_18265.
cis-2-Chloro-4-carboxymethylenebut-2-en-1,4-olide <=> 2-Chloromaleylacetate. cis-2-Chloro-4-carboxymethylenebut-2-en-1,4-olide + H2O <=> 2-Chloromaleylacetate (R05511, EC 3.1.1.45). Catalysed by carboxymethylenebutenolidase: RZE79_28230.
trans-4-Carboxymethylenebut-2-en-4-olide <=> 2-Maleylacetate. trans-4-Carboxymethylenebut-2-en-4-olide + H2O <=> 2-Maleylacetate (R06838, EC 3.1.1.45). Catalysed by carboxymethylenebutenolidase: RZE79_28230.
2,5-Dichloro-carboxymethylenebut-2-en-4-olide <=> 2,5-Dichloro-4-oxohex-2-enedioate. 2,5-Dichloro-carboxymethylenebut-2-en-4-olide + H2O <=> 2,5-Dichloro-4-oxohex-2-enedioate (R06835, EC 3.1.1.45). Catalysed by carboxymethylenebutenolidase: RZE79_28230.
1-Hydroxymethylnaphthalene <=> 1-Naphthaldehyde. 1-Hydroxymethylnaphthalene + NAD+ <=> 1-Naphthaldehyde + NADH + H+ (R06917, EC 1.1.1.1). Catalysed by alcohol dehydrogenase, propanol-preferring: RZE79_31040, RZE79_33035, adhP.
(2-Naphthyl)methanol <=> 2-Naphthaldehyde. (2-Naphthyl)methanol + NAD+ <=> 2-Naphthaldehyde + NADH + H+ (R06927, EC 1.1.1.1). Catalysed by alcohol dehydrogenase, propanol-preferring: RZE79_31040, RZE79_33035, adhP.
Phenylacetonitrile <=> 2-Phenylacetamide. Phenylacetonitrile + H2O <=> 2-Phenylacetamide (R07854, EC 4.2.1.84). Catalysed by nitrile hydratase subunit alpha: nthA; nitrile hydratase subunit beta: nthB.
Phenylacetonitrile <=> Phenylacetic acid. Phenylacetonitrile + 2 H2O <=> Phenylacetic acid + Ammonia (R07855, EC 3.5.5.1). Catalysed by nitrilase: RZE79_32055.
alpha-Oxo-benzeneacetic acid <=> Benzaldehyde. alpha-Oxo-benzeneacetic acid <=> Benzaldehyde + CO2 (R01764, EC 4.1.1.7). Catalysed by benzoylformate decarboxylase: mdlC.
beta-1,2,3,4,5,6-Hexachlorocyclohexane <=> beta-2,3,4,5,6-Pentachlorocyclohexanol. beta-1,2,3,4,5,6-Hexachlorocyclohexane + H2O <=> beta-2,3,4,5,6-Pentachlorocyclohexanol + Hydrochloric acid (R07669, EC 3.8.1.5). Catalysed by haloalkane dehalogenase: tadA.
beta-2,3,4,5,6-Pentachlorocyclohexanol <=> beta-2,3,5,6-Tetrachloro-1,4-cyclohexanediol. beta-2,3,4,5,6-Pentachlorocyclohexanol + H2O <=> beta-2,3,5,6-Tetrachloro-1,4-cyclohexanediol + Hydrochloric acid (R07670, EC 3.8.1.5). Catalysed by haloalkane dehalogenase: tadA.
Bromoxynil <=> 3,5-Dibromo-4-hydroxybenzamide. Bromoxynil + H2O <=> 3,5-Dibromo-4-hydroxybenzamide (R07780, EC 4.2.1.84). Catalysed by nitrile hydratase subunit alpha: nthA; nitrile hydratase subunit beta: nthB.
Benzonitrile <=> Benzoate. Benzonitrile + 2 H2O <=> Benzoate + Ammonia (R05591, EC 3.5.5.1). Catalysed by nitrilase: RZE79_32055.
Benzonitrile <=> Benzamide. Benzonitrile + H2O <=> Benzamide (R05596, EC 4.2.1.84). Catalysed by nitrile hydratase subunit alpha: nthA; nitrile hydratase subunit beta: nthB.
5-Fluoromuconolactone <=> 2-Maleylacetate. 5-Fluoromuconolactone + H2O <=> 2-Maleylacetate + Hydrofluoric acid (R08120, EC 3.1.1.45). Catalysed by carboxymethylenebutenolidase: RZE79_28230.
4-Fluoromuconolactone <=> 2-Maleylacetate. 4-Fluoromuconolactone + H2O <=> 2-Maleylacetate + Hydrofluoric acid (R08121, EC 3.1.1.45). Catalysed by carboxymethylenebutenolidase: RZE79_28230.
2,3,5-Trichlorodienelactone <=> 2,3,5-Trichloromaleylacetate. 2,3,5-Trichlorodienelactone + H2O <=> 2,3,5-Trichloromaleylacetate (R09136, EC 3.1.1.45). Catalysed by carboxymethylenebutenolidase: RZE79_28230.
3-Chloro-2-methyldienelactone <=> 3-Chloro-2-methylmaleylacetate. 3-Chloro-2-methyldienelactone + H2O <=> 3-Chloro-2-methylmaleylacetate (R09220, EC 3.1.1.45). Catalysed by carboxymethylenebutenolidase: RZE79_28230.
2-Chloro-5-methyl-cis-dienelactone <=> 2-Chloro-5-methylmaleylacetate. 2-Chloro-5-methyl-cis-dienelactone + H2O <=> 2-Chloro-5-methylmaleylacetate (R09222, EC 3.1.1.45). Catalysed by carboxymethylenebutenolidase: RZE79_28230.
3-Hydroxyaminophenol <=> Aminohydroquinone (R06988, EC 5.4.4.3). Catalysed by 3-(hydroxyamino)phenol mutase: glnA (RZE79_09605).
3-Hydroxyaminophenol <=> 4-Aminocatechol (R09284, EC 5.4.4.3). Catalysed by 3-(hydroxyamino)phenol mutase: glnA.
6-Aminohexanoate cyclic oligomer <=> [N-(6-Aminohexanoyl)]n. 6-Aminohexanoate cyclic oligomer + H2O <=> [N-(6-Aminohexanoyl)]n (R10978, EC 3.5.1.117). Catalysed by 6-aminohexanoate-oligomer endohydrolase: RZE79_30995.
[N-(6-Aminohexanoyl)]n <=> N-(6-Aminohexanoyl)-6-aminohexanoate (R10979, EC 3.5.1.117). Catalysed by 6-aminohexanoate-oligomer endohydrolase: RZE79_30995.
3,24-Dioxocholest-4-en-26-oyl-CoA <=> 3-Oxochol-4-en-24-oyl-CoA. 3,24-Dioxocholest-4-en-26-oyl-CoA + CoA <=> 3-Oxochol-4-en-24-oyl-CoA + Propanoyl-CoA (R13467, EC 2.3.1.16). Catalysed by acetyl-CoA acyltransferase: RZE79_03630.
3,22-Dioxochol-4-en-24-oyl-CoA <=> 3-Oxopregnene-20-carboxyl-CoA. 3,22-Dioxochol-4-en-24-oyl-CoA + CoA <=> 3-Oxopregnene-20-carboxyl-CoA + Acetyl-CoA (R13471, EC 2.3.1.16). Catalysed by acetyl-CoA acyltransferase: RZE79_03630.
(2E)-3-[(3aS,4S,5R,7aS)-5-Hydroxy-7a-methyl-1-oxooctahydro-1H-inden-4-yl]prop-2-enoyl-CoA <=> 3-[(3aS,4S,5R,7aS)-5-Hydroxy-7a-methyl-1-oxooctahydro-1H-inden-4-yl]-3-hydroxypropanoyl-CoA. (2E)-3-[(3aS,4S,5R,7aS)-5-Hydroxy-7a-methyl-1-oxooctahydro-1H-inden-4-yl]prop-2-enoyl-CoA + H2O <=> 3-[(3aS,4S,5R,7aS)-5-Hydroxy-7a-methyl-1-oxooctahydro-1H-inden-4-yl]-3-hydroxypropanoyl-CoA (R13477, EC 4.2.1.-). Catalysed by enoyl-CoA hydratase: RZE79_25590.
3-[(3aS,4S,5R,7aS)-5-Hydroxy-7a-methyl-1-oxooctahydro-1H-inden-4-yl]-3-oxopropanoyl-CoA <=> (3aS,4S,5R,7aS)-5-Hydroxy-7a-methyl-1-oxooctahydro-1H-indene-4-carboxyl-CoA + Acetyl-CoA. 3-[(3aS,4S,5R,7aS)-5-Hydroxy-7a-methyl-1-oxooctahydro-1H-inden-4-yl]-3-oxopropanoyl-CoA + CoA <=> (3aS,4S,5R,7aS)-5-Hydroxy-7a-methyl-1-oxooctahydro-1H-indene-4-carboxyl-CoA + Acetyl-CoA (R13479, EC 2.3.1.16). Catalysed by acetyl-CoA acyltransferase: RZE79_03630.
9-Carboxy-6-methyl-3,7-dioxononanoyl-CoA <=> 7-Carboxy-4-methyl-5-oxoheptanoyl-CoA. 9-Carboxy-6-methyl-3,7-dioxononanoyl-CoA + CoA <=> 7-Carboxy-4-methyl-5-oxoheptanoyl-CoA + Acetyl-CoA (R13483, EC 2.3.1.16). Catalysed by acetyl-CoA acyltransferase: RZE79_03630.

Other genes on the map
RZE79_26780: CaiB/BaiF CoA-transferase family protein [K01796; EC 5.1.99.4]

Name of this pathway: Microbial metabolism in diverse environments - Variovorax sp. EBFNA2
KEGG pathway vae01120

Modules complete in this genome
Pentose phosphate pathway, non-oxidative phase, fructose-6P => ribose-5P (M00007)
Entner-Doudoroff pathway, glucose-6P => glyceraldehyde-3P + pyruvate (M00008)
Benzoate degradation, cyclohexanecarboxylic acid =>pimeloyl-CoA (M00540)
Assimilatory nitrate reduction, nitrate => ammonia (M00531)
Dissimilatory nitrate reduction, nitrate => ammonia (M00530)
Sulfur oxidation, SOX system, thiosulfate => sulfate (M00595)
CAM (Crassulacean acid metabolism), dark (M00168)
Methylcitrate cycle (M00982)
